beta-Alanine metabolism in Lactiplantibacillus plantarum
Subsystem of Lactobacillus plantarum strain SF2A35B (Tjmoutinho/Lactobacillus), a genome-scale metabolic model of Lactiplantibacillus plantarum. It holds 3 reactions and 3 genes.
The model file names no subsystems; reactions are grouped by the subsystem or pathway that their identifiers have in BiGG, VMH, KEGG or MetaCyc, so a group may be only a fragment of its pathway.

1. N-Acetyl-beta-alanine amidohydrolase, EC 3.5.1.21
   H2O + N-Acetyl-beta-alanine <=> Acetate + beta-Alanine  (cytosol)
   Genes: 1590_._174_._peg_._1976

2. beta-alanyl-CoA ammonia-lyase (acryloyl-CoA-forming), EC 4.3.1.6
   beta-Alanyl-CoA <=> NH3 + Acrylyl-CoA  (cytosol)
   Genes: 1590_._174_._peg_._1367

3. L-aspartate 1-carboxy-lyase (beta-alanine-forming), EC 4.1.1.11, 4.1.1.15
   L-Aspartate + H+ => CO2 + beta-Alanine  (cytosol)
   Genes: 1590_._174_._peg_._360